AGORA2 Enterococcus faecalis ERV129: Glutamate metabolism
Organism: Enterococcus faecalis ERV129
8 reactions and 11 genes.

- D-Glutamate <=> 5-Oxo-D-proline + H2O in the cytosol. D-Glutamate hydro-lyase (cyclizing), encoded by WP_002382323.1 or HMPREF1330_RS09805.
- D-Glutamate <=> L-glutamate in the cytosol. glutamate racemase (EC 5.1.1.3), encoded by 1134787.3.2441.peg.
- 2-Oxoglutarate + L-alanine <=> L-glutamate + Pyruvate in the cytosol. L-Alanine Transaminase (EC 2.6.1.2), encoded by 1134787.3.896.peg.
- ATP + L-glutamate + H+ <=> ADP + L-Glutamyl 1-phosphate in the cytosol. ATP:L-glutamate 1-phosphotransferase, encoded by HMPREF1330_RS18305 or WP_002357094.1.
- ATP + L-glutamate + Ammonium => ADP + L-glutamine + H+ + phosphate in the cytosol. Glutamine Synthetase (EC 6.3.1.2), encoded by 1134787.3.981_18.peg.
- 2 L-glutamate + NADP+ <=> 2-Oxoglutarate + L-glutamine + H+ + NADPH in the cytosol. L-Glutamate:NADP+ oxidoreductase (transaminating) (EC 1.4.1.13), encoded by (HMPREF1330_RS15945 or HMPREF1330_RS15845) and unknown gene.
- 2-Oxoglutarate + L-glutamine + H+ + NADH => 2 L-glutamate + NAD+ in the cytosol. glutamate synthase (NADH2) (EC 1.4.1.13), encoded by 1134787.3.2333_2.peg or 1134787.3.2354_2.peg.
- 1-Pyrroline-5-carboxylate + 2 H2O + NAD+ => L-glutamate + H+ + NADH in the cytosol. 1-pyrroline-5-carboxylate dehydrogenase (EC 1.5.1.12), no gene assigned.